Tyrosine metabolism in Escherichia coli TW10509
Subsystem of AGORA2 Escherichia coli TW10509, a genome-scale metabolic model of Escherichia coli TW10509, version 2.01. It holds 6 reactions and 10 genes.

1. Arogenate dehydrogenase (NAD+), EC 1.3.1.43
   L-Arogenate + NAD+ <=> CO2 + NADH + L-tyrosine  (cytosol)
   Genes: 656449.3.745_10_23.peg

2. 2-iminoacetate synthase
   S-Adenosyl-L-methionine + NADPH + L-tyrosine <=> 5-Deoxyadenosine + H+ + Iminoglycine + L-methionine + NADP+ + p-Cresol  (cytosol)
   Genes: 656449.3.5172.peg

3. Tyrosine Transaminase, EC 2.6.1.1, 2.6.1.5, 2.6.1.57, 2.6.1.9
   2-Oxoglutarate + L-tyrosine <=> 3-(4-hydroxyphenyl)pyruvate + L-glutamate  (cytosol)
   Genes: 656449.3.1414_20.peg or 656449.3.2034_21.peg or 656449.3.2614_21.peg or 656449.3.4019_16.peg or 656449.3.5126_21.peg or 656449.3.687_21.peg

4. 4-Hydroxyphenylpyruvate:Oxygen Oxidoreductase, EC 1.13.11.27
   3-(4-hydroxyphenyl)pyruvate + O2 => CO2 + homogentisate  (cytosol)
   Genes: ERFG_RS06630

5. prephenate dehydrogenase, EC 1.3.1.12
   NAD+ + Prephenate => 3-(4-hydroxyphenyl)pyruvate + CO2 + NADH  (cytosol)
   Genes: 656449.3.745_10_23.peg

6. PrephenateNADP+ oxidoreductase(decarboxylating), EC 1.3.1.13
   NADP+ + Prephenate => 3-(4-hydroxyphenyl)pyruvate + CO2 + NADPH  (cytosol)
   Genes: ERFG_RS21060

Genes: 656449.3.5172.peg, ERFG_RS06630, 656449.3.745_10_23.peg, ERFG_RS21060, 656449.3.1414_20.peg, 656449.3.2034_21.peg, 656449.3.2614_21.peg, 656449.3.4019_16.peg, 656449.3.5126_21.peg, 656449.3.687_21.peg